SRR9220304.asm1 (Gibbons-Lab/2021_microbiome_course_data): Thiamine metabolism
Organism: an organism or community that the file does not name
4 reactions and 2 genes.
The model file names no subsystems; reactions are grouped by the subsystem or pathway that their identifiers have in BiGG, VMH, KEGG or MetaCyc, so a group may be only a fragment of its pathway.

reaction | equation | compartment | EC | gene rule | PMID
AHMMPS: 4 amino 5 hydroxymethyl 2 methylpyrimidine synthetase | 5-amino-1-(5-phospho-D-ribosyl)imidazole + 2 H+ -> 4-Amino-5-hydroxymethyl-2-methylpyrimidine + Glycolaldehyde + Phosphate | cytosol | - | k141_37_16 | -
THMP: Thiamin phosphatase | H2O + Thiamin monophosphate -> Phosphate + Thiamin | cytosol | 3.1.3.2 | - | -
TMN: Thiaminase | H2O + Thiamin -> 4-Amino-5-hydroxymethyl-2-methylpyrimidine + 4-Methyl-5-(2-hydroxyethyl)-thiazole + H+ | cytosol | 3.5.99.2 | - | -
THZSN_1: Thiazole synthesis from xylulose | L-Cysteine + 1-deoxy-D-xylulose + Oxidized ferredoxin + L-Tyrosine -> 4-Hydroxy-benzyl alcohol + 4-Methyl-5-(2-hydroxyethyl)-thiazole + CO2 + Reduced ferredoxin + H2O + 2 H+ + Ammonium + Pyruvate | cytosol | - | k141_71_62 | -